AGORA2 Helicobacter pylori Hp P 2: Propanoate metabolism
Organism: Helicobacter pylori Hp P 2
7 reactions and 10 genes.
Reactions are grouped by the subsystem they have in other AGORA2 strains.

reaction | equation | compartment | EC | gene rule | PMID
BFAPT: ATP:branched-chain-fatty-acid 1-phosphotransferase | ATP + proton + Isobutyrate, 2-Methylpropanoate ⇌ 2-Methylpropanoyl phosphate + ADP | cytoplasm | - | WP_000909639.1 | -
MMCOAH: (S)-Methylmalonyl-CoA hydrolase | Water + (S)-methylmalonyl-CoA(5-) ⇌ Methylmalonate + Coenzyme A + proton | cytoplasm | - | AYS64_RS04675 | -
MMSAD5: 3-Oxopropanoate:NADP+ oxidoreductase (decarboxylating, CoA-acetylating) | Coenzyme A + 3-oxopropanoate + Nicotinamide adenine dinucleotide phosphate ⇌ proton + Malonyl-CoA + Nicotinamide adenine dinucleotide phosphate - reduced | cytoplasm | - | AYS64_RS06270 or WP_000860934.1 | -
MALCOAPYRCT: Malonyl CoA pyruvate carboxytransferase | Malonyl-CoA + Pyruvate ⇌ Acetyl-CoA + Oxaloacetate | cytoplasm | - | WP_001124646.1 or AYS64_RS02175 | -
PYRCT: S 2 Methyl 3 oxopropanoyl CoA pyruvate carboxyltransferase | (S)-methylmalonyl-CoA(5-) + Pyruvate ⇌ Oxaloacetate + Propanoyl-CoA | cytoplasm | - | WP_001124646.1 or AYS64_RS02175 | -
PTA2: Phosphate acetyltransferase | hydrogenphosphate + Propanoyl-CoA → Coenzyme A + Propanoyl phosphate | cytoplasm | 2.3.1.8 | AYS64_RS04755 or WP_001191460.1 | -
PPAKr: Propionate kinase | ADP + Propanoyl phosphate ⇌ ATP + Propionate | cytoplasm | 2.7.2.1 | AYS64_RS04750 or WP_000404819.1 | -

Genes: WP_000909639.1, WP_001124646.1, AYS64_RS02175, AYS64_RS04675, AYS64_RS06270, WP_000860934.1, AYS64_RS04750, WP_000404819.1, AYS64_RS04755, WP_001191460.1